dTDP-beta-L-digitoxose biosynthesis in Thomasclavelia ramosa DSM 1402
Subsystem of Generated by homology with MetaCyc database (JunGeng/Microbiota-D3), a genome-scale metabolic model of Thomasclavelia ramosa DSM 1402. It holds 3 reactions and 3 genes.

reaction | equation | compartment | EC | gene rule | PMID
DTDPGLUCOSEPP-RXN: glucose-1-phosphate thymidylyltransferase;dTDP-glucose pyrophosphorylase | alpha-D-glucopyranose 1-phosphate + H+ + dTTP → dTDP-alpha-D-glucose + diphosphate | system | 2.7.7.24 | rfbA [WP_003535399.1] | -
DTDPGLUCDEHYDRAT-RXN: dTDP-glucose 4,6-dehydratase;dTDP-D-glucose 4,6-dehydratase;dTDP-glucose-4,6-dehydratase | dTDP-alpha-D-glucose → dTDP-4-dehydro-6-deoxy-alpha-D-glucopyranose + H2O | system | 4.2.1.46 | WP_003535401.1 | -
RXN-16262: dTDP-2,6-dideoxy-D-glycero-hex-2-enos-4-ulose 3-ketoreductase;dTDP-3,4-didehydro-2,6-dideoxy-alpha-D-glucose reductase;dTDP-3,4-diketo-2,6-dideoxy-D-glucose 3-ketoreductase | dTDP-3,4-didehydro-2,6-dideoxy-alpha-D-glucose + NADPH + H+ → dTDP-4-dehydro-2,6-dideoxy-alpha-D-threo-hexopyranose + NADP+ | system | 1.1.1.384 | I6I62_RS10470 [WP_003538716.1] | 11932454

Genes: rfbA, WP_003535401.1, I6I62_RS10470